One subsystem of AGORA2 Escherichia coli EC1864, a genome-scale metabolic model of Escherichia coli EC1864, version 2.01: 6 reactions and 8 genes.

1. Carnityl-CoA dehydratse, EC 4.2.1.149
   L-Carnitinyl-CoA <=> crotonobetainyl-CoA + H2O  (cytosol)
   Genes: WP_001303785.1 or ECEC1864_RS24055

2. 2,3-dihydroxybenzoate adenylate synthase, EC 2.7.7.58
   2,3-Dihydroxybenzoate + ATP + H+ => (2,3-Dihydroxybenzoyl)adenylate + Diphosphate  (cytosol)
   Genes: ECEC1864_RS21240

3. Protein arginine iminohydrolase
   L-Arginyl-Protein + H2O + H+ <=> Ammonium + Protein L-citrulline  (cytosol)
   Genes: ECEC1864_RS21570

4. NADPH protein-disulfide oxidoreductase
   NADP+ + Protein dithiol <=> H+ + NADPH + Protein disulfide  (cytosol)
   Genes: ECEC1864_RS00920

5. triphosphoribosyl-dephospho-CoA synthase
   ATP + Dephospho-CoA + H+ <=> Adenine + 2-(5-triphosphoribosyl)-3-dephospho-CoA  (cytosol)
   Genes: ECEC1864_RS09175 or WP_001295473.1

6. Peptide-methionine thioredoxin-disulfide S-oxidoreductase
   H2O + Peptide-L-methionine + Oxidized thioredoxin <=> Peptide-L-methionine (R)-S-oxide + Reduced thioredoxin  (cytosol)
   Genes: ECEC1864_RS13635

Genes: WP_001303785.1, ECEC1864_RS24055, ECEC1864_RS21240, ECEC1864_RS21570, ECEC1864_RS00920, ECEC1864_RS09175, WP_001295473.1, ECEC1864_RS13635

Subsystem: Others